SRR9220704.asm1 (Gibbons-Lab/2021_microbiome_course_data): Membrane Lipid Metabolism
Organism: an organism or community that the file does not name
57 reactions and 23 genes.
The model file names no subsystems; reactions are grouped by the subsystem or pathway that their identifiers have in BiGG, VMH, KEGG or MetaCyc, so a group may be only a fragment of its pathway.

reaction | equation | compartment | EC | gene rule | PMID
ACOAD8f: Acyl-CoA dehydrogenase (octadecanoyl-CoA) | Flavin adenine dinucleotide oxidized + Stearoyl-CoA (n-C18:0CoA) ⇌ Flavin adenine dinucleotide reduced + Trans-Octadec-2-enoyl-CoA | cytosol | - | k141_22_72 or k141_261_80 | -
CTECOAI8: 3-cis-2-trans-enoyl-CoA isomerase | Octadecenoyl-CoA (n-C18:1CoA) ⇌ Trans-Octadec-2-enoyl-CoA | cytosol | 5.3.3.8 | k141_117_78 or k141_19_6 or k141_22_75 or k141_90_91 | -
ECOAH8: 3-hydroxyacyl-CoA dehydratase (3-hydroxyoctadecanoyl-CoA) | (S)-3-Hydroxyoctadecanoyl-CoA ⇌ H2O + Trans-Octadec-2-enoyl-CoA | cytosol | 4.2.1.134, 4.2.1.17 | k141_117_157 or k141_117_78 or k141_19_6 or k141_22_75 or k141_90_91 | -
CTECOAI6: 3-cis-2-trans-enoyl-CoA isomerase | Tetradecenoyl-CoA (n-C14:1CoA) ⇌ Trans-Tetradec-2-enoyl-CoA | cytosol | 5.3.3.8 | k141_117_78 or k141_19_6 or k141_22_75 or k141_90_91 | -
ACOAD6f: Acyl-CoA dehydrogenase (tetradecanoyl-CoA) | Flavin adenine dinucleotide oxidized + Tetradecanoyl-CoA (n-C14:0CoA) ⇌ Flavin adenine dinucleotide reduced + Trans-Tetradec-2-enoyl-CoA | cytosol | 1.3.3.6, 1.3.8.7, 1.3.8.8, 1.3.8.9, 1.3.99.-, 1.3.99.3 | k141_22_72 or k141_261_80 | -
ECOAH6: 3-hydroxyacyl-CoA dehydratase (3-hydroxytetradecanoyl-CoA) | (S)-3-Hydroxytetradecanoyl-CoA ⇌ H2O + Trans-Tetradec-2-enoyl-CoA | cytosol | 4.2.1.17, 4.2.1.74 | k141_115_5 or k141_117_157 or k141_117_78 or k141_19_6 or k141_22_75 or k141_90_91 | -
CTECOAI7: 3-cis-2-trans-enoyl-CoA isomerase | Hexadecenoyl-CoA (n-C16:1CoA) ⇌ Trans-Hexadec-2-enoyl-CoA | cytosol | 5.3.3.8 | k141_117_78 or k141_19_6 or k141_22_75 or k141_90_91 | -
ACOAD7f: Acyl-CoA dehydrogenase (hexadecanoyl-CoA) | Flavin adenine dinucleotide oxidized + Palmitoyl-CoA (n-C16:0CoA) ⇌ Flavin adenine dinucleotide reduced + Trans-Hexadec-2-enoyl-CoA | cytosol | 1.3.3.6, 1.3.8.7, 1.3.8.8, 1.3.8.9, 1.3.99.-, 1.3.99.3 | k141_22_72 or k141_261_80 | -
ECOAH7: 3-hydroxyacyl-CoA dehydratase (3-hydroxyhexadecanoyl-CoA) | (S)-3-Hydroxyhexadecanoyl-CoA ⇌ H2O + Trans-Hexadec-2-enoyl-CoA | cytosol | 4.2.1.17, 4.2.1.74 | k141_115_5 or k141_117_157 or k141_117_78 or k141_19_6 or k141_22_75 or k141_90_91 | -
ACACT10: 3-ketoacyl-CoA thiolase | 3-Oxododecanoyl-CoA + Coenzyme A → Acetyl-CoA + Decanoyl-CoA (n-C10:0CoA) | cytosol | - | k141_117_158 or k141_117_34 or k141_90_90 | -
ACACT1r: Acetyl-CoA C-acetyltransferase | 2 Acetyl-CoA ⇌ Acetoacetyl-CoA + Coenzyme A | cytosol | 2.3.1.9 | k141_117_158 or k141_117_34 or k141_269_29 or k141_90_90 | -
HACD1: 3-hydroxyacyl-CoA dehydrogenase (acetoacetyl-CoA) | Acetoacetyl-CoA + H+ + Nicotinamide adenine dinucleotide - reduced ⇌ (S)-3-Hydroxybutanoyl-CoA + Nicotinamide adenine dinucleotide | cytosol | 1.1.1.35 | k141_117_157 or k141_63_1 or k141_90_91 | -
ECOAH1: 3-hydroxyacyl-CoA dehydratase (3-hydroxybutanoyl-CoA) | (S)-3-Hydroxybutanoyl-CoA ⇌ Crotonoyl-CoA + H2O | cytosol | 4.2.1.150, 4.2.1.17, 4.2.1.55 | k141_117_157 or k141_117_78 or k141_19_6 or k141_22_75 or k141_90_91 | -
ACOAD1fr: Acyl-CoA dehydrogenase (butanoyl-CoA) | Crotonoyl-CoA + Flavin adenine dinucleotide reduced → Butanoyl-CoA + Flavin adenine dinucleotide oxidized | cytosol | - | k141_102_4 or k141_204_1 | -
ACACT2r: Acetyl-CoA C-acyltransferase (butanoyl-CoA) (r) | Acetyl-CoA + Butanoyl-CoA ⇌ 3-Oxohexanoyl-CoA + Coenzyme A | cytosol | 2.3.1.16, 2.3.1.9 | k141_117_158 or k141_117_34 or k141_269_29 or k141_90_90 | -
ACACT11: 3-ketoacyl-CoA thiolase | 3-Oxohexanoyl-CoA + Coenzyme A → Acetyl-CoA + Butanoyl-CoA | cytosol | - | k141_117_158 or k141_117_34 or k141_90_90 | -
ACACT3r: Acetyl-CoA C-acyltransferase (hexanoyl-CoA) (r) | Acetyl-CoA + Hexanoyl-CoA (n-C6:0CoA) ⇌ 3-Oxooctanoyl-CoA + Coenzyme A | cytosol | 2.3.1.9 | k141_117_158 or k141_117_34 or k141_269_29 or k141_90_90 | -
ACACT8: 3-ketoacyl-CoA thiolase | 3-Oxooctanoyl-CoA + Coenzyme A → Acetyl-CoA + Hexanoyl-CoA (n-C6:0CoA) | cytosol | - | k141_117_158 or k141_117_34 or k141_90_90 | -
ACACT4r: Acetyl-CoA C-acyltransferase (octanoyl-CoA) (r) | Acetyl-CoA + Octanoyl-CoA (n-C8:0CoA) ⇌ 3-Oxodecanoyl-CoA + Coenzyme A | cytosol | 2.3.1.16, 2.3.1.9 | k141_117_158 or k141_117_34 or k141_269_29 or k141_90_90 | -
ACACT13: 3-ketoacyl-CoA thiolase | 3-Oxodecanoyl-CoA + Coenzyme A → Acetyl-CoA + Octanoyl-CoA (n-C8:0CoA) | cytosol | - | k141_117_158 or k141_117_34 or k141_90_90 | -
ACACT5r: Acetyl-CoA C-acyltransferase (decanoyl-CoA) (r) | Acetyl-CoA + Decanoyl-CoA (n-C10:0CoA) ⇌ 3-Oxododecanoyl-CoA + Coenzyme A | cytosol | 2.3.1.9 | k141_117_158 or k141_117_34 or k141_269_29 or k141_90_90 | -
HACD5: 3-hydroxyacyl-CoA dehydrogenase (3-oxododecanoyl-CoA) | 3-Oxododecanoyl-CoA + H+ + Nicotinamide adenine dinucleotide - reduced ⇌ (S)-3-Hydroxydodecanoyl-CoA + Nicotinamide adenine dinucleotide | cytosol | 1.1.1.211, 1.1.1.35 | k141_117_157 or k141_90_91 | -
ECOAH5: 3-hydroxyacyl-CoA dehydratase (3-hydroxydodecanoyl-CoA) | (S)-3-Hydroxydodecanoyl-CoA ⇌ Trans-Dodec-2-enoyl-CoA + H2O | cytosol | 4.2.1.17, 4.2.1.74 | k141_117_157 or k141_117_78 or k141_19_6 or k141_22_75 or k141_90_91 | -
ACOAD5f: Acyl-CoA dehydrogenase (dodecanoyl-CoA) | Dodecanoyl-CoA (n-C12:0CoA) + Flavin adenine dinucleotide oxidized ⇌ Trans-Dodec-2-enoyl-CoA + Flavin adenine dinucleotide reduced | cytosol | 1.3.3.6, 1.3.8.7, 1.3.8.8, 1.3.99.-, 1.3.99.3 | k141_22_72 or k141_261_80 | -
HACD5i: 3-hydroxyacyl-CoA dehydrogenase (3-oxododecanoyl-CoA) | (S)-3-Hydroxydodecanoyl-CoA + Nicotinamide adenine dinucleotide → 3-Oxododecanoyl-CoA + H+ + Nicotinamide adenine dinucleotide - reduced | cytosol | 1.1.1.211, 1.1.1.35 | k141_117_157 or k141_90_91 | -
ACACT6r: Acetyl-CoA C-acyltransferase (dodecanoyl-CoA) (r) | Acetyl-CoA + Dodecanoyl-CoA (n-C12:0CoA) ⇌ 3-Oxotetradecanoyl-CoA + Coenzyme A | cytosol | 2.3.1.16, 2.3.1.9 | k141_117_158 or k141_117_34 or k141_269_29 or k141_90_90 | -
ACACT9: 3-ketoacyl-CoA thiolase | 3-Oxotetradecanoyl-CoA + Coenzyme A → Acetyl-CoA + Dodecanoyl-CoA (n-C12:0CoA) | cytosol | - | k141_117_158 or k141_117_34 or k141_90_90 | -
ACACT7r: Acetyl-CoA C-acyltransferase (tetradecanoyl-CoA) (r) | Acetyl-CoA + Tetradecanoyl-CoA (n-C14:0CoA) ⇌ 3-Oxohexadecanoyl-CoA + Coenzyme A | cytosol | 2.3.1.155, 2.3.1.16, 2.3.1.9 | k141_117_158 or k141_117_34 or k141_269_29 or k141_90_90 | -
ACACT12: 3-ketoacyl-CoA thiolase | 3-Oxohexadecanoyl-CoA + Coenzyme A → Acetyl-CoA + Tetradecanoyl-CoA (n-C14:0CoA) | cytosol | - | k141_117_158 or k141_117_34 or k141_90_90 | -
ACACT8r: Acetyl-CoA acyltransferase (hexadecanoyl-CoA), (r) | 3-Oxooctadecanoyl-CoA + Coenzyme A ⇌ Acetyl-CoA + Palmitoyl-CoA (n-C16:0CoA) | cytosol | - | k141_117_158 or k141_117_34 or k141_269_29 or k141_90_90 | -
ACCOAC: Acetyl-CoA carboxylase | Acetyl-CoA + ATP + Bicarbonate → ADP + H+ + Malonyl CoA + Phosphate | cytosol | 6.4.1.2 | k141_117_131 or k141_153_19 or k141_153_20 or k141_28_51 or (k141_117_131 and k141_153_19) or (k141_153_19 and k141_153_20) or (k141_153_19 and k141_28_51) or (k141_117_131 and k141_153_19 and k141_153_20 and k141_28_51) | -
MCOATA: Malonyl-CoA-ACP transacylase | Acyl carrier protein + Malonyl CoA ⇌ Coenzyme A + Malonyl-[acyl-carrier protein] | cytosol | 2.3.1.-, 2.3.1.0, 2.3.1.39, 2.3.1.85, 2.3.1.86 | k141_15_13 or k141_202_52 or (k141_202_50 and k141_202_52) | -
ACOXT: Acetyl-CoA:oxalate CoA-transferase | Acetyl-CoA + Oxalate ⇌ Acetate + Oxalyl-CoA | cytosol | - | k141_160_5 | -
VCACT: Acetyl-CoA C-acyltransferase (3-oxovaleryl-CoA) | Acetyl-CoA + Propanoyl-CoA ⇌ 3-Ocopentanoyl-CoA + Coenzyme A | cytosol | - | k141_117_34 or k141_269_29 or k141_90_90 | -
HVCD: 3-hydroxyacyl-CoA dehydrogenase (3-hydroxyacyl-CoA dehydrogenase (3-oxovaleryl-CoA)) | 3-Ocopentanoyl-CoA + H+ + Nicotinamide adenine dinucleotide - reduced ⇌ 3-Hydroxypentoyl-CoA + Nicotinamide adenine dinucleotide | cytosol | - | k141_90_91 | -
VECOAH: 3-hydroxyacyl-CoA dehydratase (3-hydroxypentanoyl-CoA) | 3-Hydroxypentoyl-CoA ⇌ H2O + Pent-2-enoyl-CoA | cytosol | - | k141_117_78 or k141_19_6 or k141_22_75 or k141_90_91 | -
HACD7: 3-hydroxyacyl-CoA dehydrogenase (3-oxohexadecanoyl-CoA) | 3-Oxohexadecanoyl-CoA + H+ + Nicotinamide adenine dinucleotide - reduced ⇌ (S)-3-Hydroxyhexadecanoyl-CoA + Nicotinamide adenine dinucleotide | cytosol | 1.1.1.211, 1.1.1.35 | k141_117_157 or k141_90_91 | -
HACD7i: 3-hydroxyacyl-CoA dehydrogenase (3-oxohexadecanoyl-CoA) | (S)-3-Hydroxyhexadecanoyl-CoA + Nicotinamide adenine dinucleotide → 3-Oxohexadecanoyl-CoA + H+ + Nicotinamide adenine dinucleotide - reduced | cytosol | 1.1.1.211, 1.1.1.35 | k141_117_157 or k141_90_91 | -
HACD6: 3-hydroxyacyl-CoA dehydrogenase (3-oxotetradecanoyl-CoA) | 3-Oxotetradecanoyl-CoA + H+ + Nicotinamide adenine dinucleotide - reduced ⇌ (S)-3-Hydroxytetradecanoyl-CoA + Nicotinamide adenine dinucleotide | cytosol | 1.1.1.211, 1.1.1.35 | k141_117_157 or k141_90_91 | -
HACD6i: 3-hydroxyacyl-CoA dehydrogenase (3-oxotetradecanoyl-CoA) | (S)-3-Hydroxytetradecanoyl-CoA + Nicotinamide adenine dinucleotide → 3-Oxotetradecanoyl-CoA + H+ + Nicotinamide adenine dinucleotide - reduced | cytosol | 1.1.1.211, 1.1.1.35 | k141_117_157 or k141_90_91 | -
ACOAD3f: Acyl-CoA dehydrogenase (octanoyl-CoA) | Flavin adenine dinucleotide oxidized + Octanoyl-CoA (n-C8:0CoA) ⇌ Flavin adenine dinucleotide reduced + Trans-Oct-2-enoyl-CoA | cytosol | 1.3.3.6, 1.3.8.7, 1.3.8.8, 1.3.99.-, 1.3.99.3 | k141_22_72 or k141_261_80 | -
ECOAH3: 3-hydroxyacyl-CoA dehydratase (3-hydroxyoctanoyl-CoA) | (S)-3-Hydroxyoctanoyl-CoA ⇌ H2O + Trans-Oct-2-enoyl-CoA | cytosol | 4.2.1.17, 4.2.1.74 | k141_115_5 or k141_117_157 or k141_117_78 or k141_19_6 or k141_22_75 or k141_90_91 | -
HACD4: 3-hydroxyacyl-CoA dehydrogenase (3-oxodecanoyl-CoA) | 3-Oxodecanoyl-CoA + H+ + Nicotinamide adenine dinucleotide - reduced ⇌ (S)-3-Hydroxydecanoyl-CoA + Nicotinamide adenine dinucleotide | cytosol | 1.1.1.211, 1.1.1.35 | k141_117_157 or k141_90_91 | -
ECOAH4: 3-hydroxyacyl-CoA dehydratase (3-hydroxydecanoyl-CoA) | (S)-3-Hydroxydecanoyl-CoA ⇌ Trans-Dec-2-enoyl-CoA + H2O | cytosol | 4.2.1.17, 4.2.1.74 | k141_115_5 or k141_117_157 or k141_117_78 or k141_19_6 or k141_22_75 or k141_90_91 | -
ACOAD4f: Acyl-CoA dehydrogenase (decanoyl-CoA) | Decanoyl-CoA (n-C10:0CoA) + Flavin adenine dinucleotide oxidized ⇌ Trans-Dec-2-enoyl-CoA + Flavin adenine dinucleotide reduced | cytosol | 1.3.99.3 | k141_22_72 or k141_261_80 | -
HACD4i: 3-hydroxyacyl-CoA dehydrogenase (3-oxodecanoyl-CoA) | (S)-3-Hydroxydecanoyl-CoA + Nicotinamide adenine dinucleotide → 3-Oxodecanoyl-CoA + H+ + Nicotinamide adenine dinucleotide - reduced | cytosol | 1.1.1.211, 1.1.1.35 | k141_117_157 or k141_90_91 | -
ACOAD2f: Acyl-CoA dehydrogenase (hexanoyl-CoA) | Flavin adenine dinucleotide oxidized + Hexanoyl-CoA (n-C6:0CoA) ⇌ Flavin adenine dinucleotide reduced + Trans-Hex-2-enoyl-CoA | cytosol | 1.3.99.3 | k141_22_72 or k141_261_80 | -
ECOAH2: 3-hydroxyacyl-CoA dehydratase (3-hydroxyhexanoyl-CoA) | (S)-3-Hydroxyhexanoyl-CoA ⇌ H2O + Trans-Hex-2-enoyl-CoA | cytosol | 4.2.1.17, 4.2.1.74 | k141_115_5 or k141_117_157 or k141_117_78 or k141_19_6 or k141_22_75 or k141_90_91 | -
HACD3: 3-hydroxyacyl-CoA dehydrogenase (3-oxooctanoyl-CoA) | 3-Oxooctanoyl-CoA + H+ + Nicotinamide adenine dinucleotide - reduced ⇌ (S)-3-Hydroxyoctanoyl-CoA + Nicotinamide adenine dinucleotide | cytosol | 1.1.1.211, 1.1.1.35 | k141_117_157 or k141_90_91 | -
HACD3i: 3-hydroxyacyl-CoA dehydrogenase (3-oxooctanoyl-CoA) | (S)-3-Hydroxyoctanoyl-CoA + Nicotinamide adenine dinucleotide → 3-Oxooctanoyl-CoA + H+ + Nicotinamide adenine dinucleotide - reduced | cytosol | 1.1.1.211, 1.1.1.35 | k141_117_157 or k141_90_91 | -
ACOAD1f: Acyl-CoA dehydrogenase (butanoyl-CoA) | Butanoyl-CoA + Flavin adenine dinucleotide oxidized → Crotonoyl-CoA + Flavin adenine dinucleotide reduced | cytosol | 1.3.3.6, 1.3.8.1, 1.3.8.7, 1.3.99.-, 1.3.99.3 | k141_22_72 or k141_261_80 | -
HACD2: 3-hydroxyacyl-CoA dehydrogenase (3-oxohexanoyl-CoA) | 3-Oxohexanoyl-CoA + H+ + Nicotinamide adenine dinucleotide - reduced ⇌ (S)-3-Hydroxyhexanoyl-CoA + Nicotinamide adenine dinucleotide | cytosol | 1.1.1.211, 1.1.1.35 | k141_117_157 or k141_90_91 | -
HACD2i: 3-hydroxyacyl-CoA dehydrogenase (3-oxohexanoyl-CoA) | (S)-3-Hydroxyhexanoyl-CoA + Nicotinamide adenine dinucleotide → 3-Oxohexanoyl-CoA + H+ + Nicotinamide adenine dinucleotide - reduced | cytosol | 1.1.1.211, 1.1.1.35 | k141_117_157 or k141_90_91 | -
HACD1i: 3-hydroxyacyl-CoA dehydrogenase (acetoacetyl-CoA) | (S)-3-Hydroxybutanoyl-CoA + Nicotinamide adenine dinucleotide → Acetoacetyl-CoA + H+ + Nicotinamide adenine dinucleotide - reduced | cytosol | 1.1.1.35 | k141_117_157 or k141_90_91 | -
KAT1: 3-ketoacyl-CoA thiolase | Acetoacetyl-CoA + Coenzyme A → 2 Acetyl-CoA | cytosol | 2.3.1.9 | k141_117_158 or k141_117_34 or k141_90_90 | -
HACD8: 3-hydroxyacyl-CoA dehydrogenase (3-oxooctadecanoyl-CoA), peroxisomal | 3-Oxooctadecanoyl-CoA + H+ + Nicotinamide adenine dinucleotide - reduced ⇌ (S)-3-Hydroxyoctadecanoyl-CoA + Nicotinamide adenine dinucleotide | cytosol | 1.1.1.35 | k141_117_157 or k141_90_91 | -
HACD8i: 3-hydroxyacyl-CoA dehydrogenase (3-oxooctadecanoyl-CoA) | (S)-3-Hydroxyoctadecanoyl-CoA + Nicotinamide adenine dinucleotide → 3-Oxooctadecanoyl-CoA + H+ + Nicotinamide adenine dinucleotide - reduced | cytosol | 1.1.1.35 | k141_117_157 or k141_22_75 or k141_90_91 | -

Genes: k141_117_158, k141_117_34, k141_90_90, k141_269_29, k141_117_131, k141_153_19, k141_153_20, k141_28_51, k141_22_72, k141_261_80, k141_102_4, k141_204_1, k141_160_5, k141_117_78, k141_19_6, k141_22_75, k141_90_91, k141_117_157, k141_115_5, k141_63_1, k141_15_13, k141_202_52, k141_202_50